Cardiolipin Biosynthesis CL(20:5(5Z,8Z,11Z,14Z,17Z)/18:2(9Z,12Z)/14:0/14:0) (SMP0243038)

Organism: Homo sapiens
Category: Metabolite Pathway / Metabolic

Description
Cardiolipin (CL) is an important component of the inner mitochondrial membrane where it constitutes about 20% of the total lipid composition. It is essential for the optimal function of numerous enzymes that are involved in mitochondrial energy metabolism (Wikipedia). Cardiolipin biosynthesis occurs mainly in the mitochondria, but there also exists an alternative synthesis route for CDP-diacylglycerol that takes place in the endoplasmic reticulum. This second route may supplement this pathway. All membrane-localized enzymes are coloured dark green in the image. First, dihydroxyacetone phosphate (or glycerone phosphate) from glycolysis is used by the cytosolic enzyme glycerol-3-phosphate dehydrogenase [NAD(+)] to synthesize sn-glycerol 3-phosphate. Second, the mitochondrial outer membrane enzyme glycerol-3-phosphate acyltransferase esterifies an acyl-group to the sn-1 position of sn-glycerol 3-phosphate to form 1-acyl-sn-glycerol 3-phosphate (lysophosphatidic acid or LPA). Third, the enzyme 1-acyl-sn-glycerol-3-phosphate acyltransferase converts LPA into phosphatidic acid (PA or 1,2-diacyl-sn-glycerol 3-phosphate) by esterifying an acyl-group to the sn-2 position of the glycerol backbone. PA is then transferred to the inner mitochondrial membrane to continue cardiolipin synthesis. Fourth, magnesium-dependent phosphatidate cytidylyltransferase catalyzes the conversion of PA into CDP-diacylglycerol. Fifth, CDP-diacylglycerol--glycerol-3-phosphate 3-phosphatidyltransferase synthesizes phosphatidylglycerophosphate (PGP). Sixth, phosphatidylglycerophosphatase and protein-tyrosine phosphatase dephosphorylates PGP to form phosphatidylglycerol (PG). Last, cardiolipin synthase catalyzes the synthesis of cardiolipin by transferring a phosphatidyl group from a second CDP-diacylglycerol to PG. It requires a divalent metal cation cofactor.

Reactions among these elements
1. Dihydroxyacetone phosphate + NADH => Glycerol 3-phosphate + NAD; catalysed by Glycerol-3-phosphate dehydrogenase [NAD(+)], cytoplasmic (GPD1)
2. Eicosapentaenoyl-CoA + Glycerol 3-phosphate => Coenzyme A + LysoPA(20:5(5Z,8Z,11Z,14Z,17Z)/0:0); catalysed by Glycerol-3-phosphate acyltransferase (GPAM)

Proteins
Glycerol-3-phosphate dehydrogenase [NAD(+)], cytoplasmic (GPD1, P21695); 1-Acyl-sn-glycerol-3-phosphate acyltransferase epsilon (AGPAT5, Q9NUQ2); Phosphatidate cytidylyltransferase 2 (CDS2, O95674); CDP-diacylglycerol--glycerol-3-phosphate 3-phosphatidyltransferase, mitochondrial (PGS1, Q32NB8); Phosphatidylglycerophosphatase and protein-tyrosine phosphatase 1 (PTPMT1, Q8WUK0); Cardiolipin synthase (CRLS1, Q9UJA2); Glycerol-3-phosphate acyltransferase

Genes in the diagram
GPAM

Metabolites
CDP-DG(14:0/14:0); Coenzyme A; Cytidine monophosphate; Cytidine triphosphate; Dihydroxyacetone phosphate; Eicosapentaenoyl-CoA; Glycerol 3-phosphate; Hydrogen Ion; Linoleoyl-CoA; LysoPA(20:5(5Z,8Z,11Z,14Z,17Z)/0:0); NAD; NADH; PA(20:5(5Z,8Z,11Z,14Z,17Z)/18:2(9Z,12Z)); PG(16:0/16:0); Phosphate; Pyrophosphate; Water

References
PMID 16678169, PMID 21173190, PMID 22409430, PMID 16460752, PMID 24549054, PMID 7772607, PMID 14702039, PMID 17974005